Nitrotoluene degradation in Prevotella sp. Marseille-P4119 (metagenomic species pangenome msp_0651)
Subsystem of Gut microbiome atlas model msp_0651, a genome-scale metabolic model of Prevotella sp. Marseille-P4119 (metagenomic species pangenome msp_0651). It holds 3 reactions.
The model file names no subsystems; reactions are grouped by the subsystem or pathway that their identifiers have in BiGG, VMH, KEGG or MetaCyc, so a group may be only a fragment of its pathway.

1. rxn07804, EC 1.-.-.-
   2 NADPH + 2 H+ + Trinitrotoluene => H2O + 2 NADP + 4-Hydroxylamino-2,6-dinitrotoluene  (cytosol)

2. rxn07807, EC 1.-.-.-
   2 NADH + 2 H+ + Trinitrotoluene => H2O + 2 NAD + 4-Hydroxylamino-2,6-dinitrotoluene  (cytosol)

3. rxn07832, EC 1.-.-.-
   2 NADH + 2 H+ + Trinitrotoluene <=> H2O + 2 NAD + 2-Hydroxylamino-4,6-dinitrotoluene  (cytosol)